blankName (saracardoso/Metabolic_Models): Sulfur metabolism
Organism: Homo sapiens
8 reactions and 7 genes.

reaction | equation | compartment | EC | gene rule | PMID
MAR03861 | 3-sulfinoalanine + AKG + H+ -> 3-sulfinylpyruvic acid + glutamate | cytosol | 2.6.1.1 | GOT1 | -
MAR03851 | 3-sulfinylpyruvic acid + H2O -> H+ + pyruvate + sulfite | cytosol | - | - | -
MAR03866 | 3-sulfinylpyruvic acid + H2O -> H+ + pyruvate + sulfite | mitochondria | - | - | -
MAR03915 | SAM + THF -> 5-methyl-THF + SAH | cytosol | 2.1.1.8 | HNMT | - Closed in the default model.
MAR04084 | H2O + PAP -> AMP + Pi | cytosol | 3.1.3.7 | BPNT2 or BPNT1 | 10224133
MAR04187 | H2O + PAPS -> adenylyl sulfate + Pi | cytosol | 3.1.3.7 | BPNT2 or BPNT1 | 10224133
MAR04701 | dimethylglycine + H+ + SAH -> SAM + sarcosine | cytosol | 1.5.8.4 | SARDH or DMGDH | -
MAR04840 | H2O + H2S2O3 -> 2 H+ + H2S + sulfate | cytosol | 1.1.1.50 | AKR1C4 | -

Genes: GOT1, HNMT, BPNT2, BPNT1, SARDH, DMGDH, AKR1C4